Lactobacillus aviarius strain UMNLAv5 (Tjmoutinho/Lactobacillus): Retinol metabolism
Organism: Ligilactobacillus aviarius
4 reactions and 3 genes.
The model file names no subsystems; reactions are grouped by the subsystem or pathway that their identifiers have in BiGG, VMH, KEGG or MetaCyc, so a group may be only a fragment of its pathway.

- Palmitoyl-CoA + Retinol <-> CoA + Retinol palmitate in the cytosol. Palmitoyl-CoA:retinol O-acyltransferase (EC 2.3.1.76), encoded by 1606__SBML_DOT2SBML_DOT__peg_._117.
- Retinol + Acyl-CoA <-> CoA + H+ + Retinyl ester in the cytosol. Acyl-CoA:retinol O-acyltransferase (EC 2.3.1.76), encoded by 1606__SBML_DOT2SBML_DOT__peg_._117.
- NAD + Retinol <-> NADH + H+ + Retinal in the cytosol. Retinol:NAD+ oxidoreductase (EC 1.1.1.1, 1.1.1.105), encoded by 1606__SBML_DOT2SBML_DOT__peg_._271 or 1606__SBML_DOT2SBML_DOT__peg_._272.
- Palmitoyl-CoA + 11-cis-Retinol <-> CoA + 11-cis-Retinyl palmitate in the cytosol. Palmitoyl-CoA:retinol O-acyltransferase (EC 2.3.1.76), encoded by 1606__SBML_DOT2SBML_DOT__peg_._117.